Methylobacillus flagellatus KT SEED model (ModelSEED/ProjectNotebooks), a genome-scale metabolic model of Methylobacillus flagellatus KT: subsystems with one or two reactions

Inositol catabolism
1. myo-Inositol 4-phosphate phosphahydrolase (rxn00882), EC 3.1.3.25
   H2O + Inositol 4-phosphate → Phosphate + H+ + L-Inositol  (cytosol)
   Genes: peg.817
2. 1D-myo-Inositol 3-phosphate phosphahydrolase (rxn00883), EC 3.1.3.25
   H2O + Inositol 3-phosphate → Phosphate + H+ + L-Inositol  (cytosol)
   Genes: peg.817

Fermentations: Mixed acid
1. ATP:acetate phosphotransferase (rxn00225), EC 2.7.2.1
   ATP + Acetate + H+ ⇌ ADP + Acetylphosphate  (cytosol)
   Genes: peg.744
2. Ethanol:NAD+ oxidoreductase (rxn00543), EC 1.1.1.1
   NAD + Ethanol ⇌ NADH + H+ + Acetaldehyde  (cytosol)
   Genes: peg.2227

Butanol Biosynthesis
1. Butanoyl-CoA:(acceptor) 2,3-oxidoreductase (rxn00868), EC 1.3.1.44
   NADH + H+ + Crotonyl-CoA → NAD + Butyryl-CoA  (cytosol)
   Genes: peg.2198

Teichoic and lipoteichoic acids biosynthesis
1. Undecaprenyl-diphosphate phosphohydrolase (rxn03901), EC 3.6.1.27
   H2O + Bactoprenyl diphosphate → Phosphate + H+ + Undecaprenylphosphate  (cytosol)
   Genes: peg.2553

Alanine biosynthesis
1. L-Valine:2-oxoglutarate aminotransferase (rxn00903), EC 2.6.1.6
   2-Oxoglutarate + L-Valine ⇌ L-Glutamate + 3-Methyl-2-oxobutanoate  (cytosol)
   Genes: peg.628
2. L-Alanine racemase (rxn00283), EC 5.1.1.1
   L-Alanine ⇌ D-Alanine  (cytosol)
   Genes: peg.1355

Isoleucine degradation
1. L-Isoleucine:2-oxoglutarate aminotransferase (rxn01575), EC 2.6.1.42
   2-Oxoglutarate + L-Isoleucine ⇌ L-Glutamate + 3MOP  (cytosol)
   Genes: peg.628
2. (S)-2-methylbutanoyl-CoA:oxygen 2,3-oxidoreductase (rxn02268), EC 1.3.99.2
   O2 + 2 2-Methylbutyryl-CoA → 2 H2O + 2 Tiglyl-CoA  (cytosol)
   Genes: peg.2198

Pyruvate Alanine Serine Interconversions
1. D-Alanine:2-oxoglutarate aminotransferase (rxn00849), EC 2.6.1.21
   2-Oxoglutarate + D-Alanine ⇌ Pyruvate + D-Glutamate  (cytosol)
   Genes: peg.2526

Dihydroxyacetone kinases
1. Phosphoenolpyruvate:glycerone phosphotransferase (rxn00745), EC 2.7.1.121
   Phosphoenolpyruvate + Glycerone ⇌ Pyruvate + Glycerone-phosphate  (cytosol)
   Genes: (peg.1132 and peg.1133) or (peg.977 and peg.978)

Methicillin resistance in Staphylococci
1. UDP-N-acetylmuramoyl-L-alanyl-D-glutamate:meso-2,6- (rxn02011), EC 6.3.2.13
   ATP + meso-2,6-Diaminopimelate + UDP-N-acetylmuramoyl-L-alanyl-D-glutamate → ADP + Phosphate + H+ + UDP-N-acetylmuramoyl-L-alanyl-D-gamma-glutamyl-meso-2-6-diaminopimelate  (cytosol)
   Genes: peg.2294

Polyamine Metabolism
1. L-Ornithine carboxy-lyase (rxn00470), EC 4.1.1.17
   Ornithine + H+ → CO2 + Putrescine  (cytosol)
   Genes: peg.1084 or peg.929
2. L-Arginine carboxy-lyase (rxn00405), EC 4.1.1.19
   L-Arginine + H+ → CO2 + Agmatine  (cytosol)
   Genes: peg.1084 or peg.929

D-ribose utilization
1. ATP:D-ribose 5-phosphotransferase (rxn00772), EC 2.7.1.15
   ATP + D-Ribose ⇌ ADP + ribose-5-phosphate  (cytosol)
   Genes: peg.2323
2. D-Ribose-5-phosphate ketol-isomerase (rxn00777), EC 5.3.1.6
   ribose-5-phosphate ⇌ D-Ribulose5-phosphate  (cytosol)
   Genes: peg.1134 or peg.133 or peg.979

Sucrose utilization
1. Sucrose:orthophosphate alpha-D-glucosyltransferase (rxn00577), EC 2.4.1.7
   Phosphate + H+ + Sucrose ⇌ D-Fructose + Glucose-1-phosphate  (cytosol)
   Genes: peg.2644
2. ATP:D-fructose 6-phosphotransferase (rxn00547), EC 2.7.1.1
   ATP + D-Fructose ⇌ ADP + D-fructose-6-phosphate  (cytosol)
   Genes: peg.2642

Carotenoids
1. Dimethylallyl-diphosphate:isopentenyl-diphosphate (rxn01213), EC 2.5.1.1
   Isopentenyldiphosphate + DMAPP → PPi + Geranyldiphosphate  (cytosol)
   Genes: peg.2240
2. Geranyl-diphosphate:isopentenyl-diphosphate geranyltrans-transferase (rxn01466), EC 2.5.1.1
   Isopentenyldiphosphate + Geranyldiphosphate → PPi + Farnesyldiphosphate  (cytosol)
   Genes: peg.2240

Lysine degradation
1. L-Lysine carboxy-lyase (rxn00322), EC 4.1.1.18
   L-Lysine + H+ → CO2 + Cadaverine  (cytosol)
   Genes: peg.1084 or peg.929

Nudix proteins (nucleoside triphosphate hydrolases)
1. dUTP nucleotidohydrolase (rxn01519), EC 3.6.1.19
   H2O + dUTP → PPi + dUMP  (cytosol)
   Genes: peg.313

Threonine anaerobic catabolism gene cluster
1. ATP:acetate phosphotransferase (rxn00985), EC 2.7.2.1
   ATP + H+ + Propionate ⇌ ADP + Propionyl phosphate  (cytosol)
   Genes: peg.744

N-linked Glycosylation in Bacteria
1. UDPglucose 4-epimerase (rxn00214), EC 5.1.3.2
   UDP-glucose ⇌ UDP-galactose  (cytosol)
   Genes: peg.1296 or peg.1300

Mannose Metabolism
1. D-Mannose 6-phosphate 1,6-phosphomutase (rxn01329), EC 5.4.2.8
   D-mannose-6-phosphate ⇌ D-Mannose1-phosphate  (cytosol)
   Genes: peg.1949
2. GDP:D-mannose-1-phosphate guanylyltransferase (rxn00640), EC 2.7.7.22
   GDP + D-Mannose1-phosphate ⇌ Phosphate + H+ + GDP-mannose  (cytosol)
   Genes: peg.2039

Protein Acetylation and Deacetylation in Bacteria
1. Acetate:CoA ligase (AMP-forming) (rxn00175), EC 6.2.1.1
   ATP + CoA + Acetate + H+ ⇌ PPi + AMP + Acetyl-CoA  (cytosol)
   Genes: peg.1752

Maltose and Maltodextrin Utilization
1. alpha-D-Glucoside glucohydrolase (rxn00022), EC 3.2.1.20
   H2O + Maltose ⇌ 2 D-Glucose  (cytosol)
   Genes: peg.1446

Di-Inositol-Phosphate biosynthesis
1. myo-Inositol 1-phosphate phosphahydrolase (rxn00881), EC 3.1.3.25
   H2O + Inositol 1-phosphate → Phosphate + H+ + L-Inositol  (cytosol)
   Genes: peg.817

Methylcitrate cycle
1. Propanoate:CoA ligase (AMP-forming) (rxn00986), EC 6.2.1.1
   PPi + Propinol adenylate → ATP + H+ + Propionate  (cytosol)
   Genes: peg.1752
2. Propinol adenylate:CoA ligase (AMP-forming) (rxn00675), EC 6.2.1.1
   CoA + Propinol adenylate → AMP + Propionyl-CoA  (cytosol)
   Genes: peg.1752

Methylglyoxal Metabolism
1. (R)-S-Lactoylglutathione methylglyoxal-lyase (isomerizing) (rxn01834), EC 4.4.1.5
   (R)-S-Lactoylglutathione ⇌ GSH + 2-Oxopropanal  (cytosol)
   Genes: peg.742
2. S-(2-Hydroxyacyl)glutathione hydrolase (rxn01274), EC 3.1.2.6
   H2O + (R)-S-Lactoylglutathione → GSH + H+ + D-Lactate  (cytosol)
   Genes: peg.1505

Arginine and Ornithine Degradation
1. N-succinyl-L-glutamate amidohydrolase (rxn00291), EC 3.5.1.96
   H2O + N-Succinyl-L-glutamate ⇌ L-Glutamate + Succinate  (cytosol)
   Genes: peg.1380

Leucine Degradation and HMG-CoA Metabolism
1. L-Leucine:2-oxoglutarate aminotransferase (rxn00806), EC 2.6.1.6
   2-Oxoglutarate + L-Leucine ⇌ L-Glutamate + 4MOP  (cytosol)
   Genes: peg.628

Protection from Reactive Oxygen Species
1. hydrogen-peroxide:hydrogen-peroxide oxidoreductase (rxn00006), EC 1.11.1.6
   2 H2O2 → 2 H2O + O2  (cytosol)
   Genes: peg.2404 or peg.2603

Phenylalanine synthesis
1. Prephenate hydro-lyase (decarboxylating) (rxn01000), EC 4.2.1.51
   H+ + Prephenate → H2O + CO2 + Phenylpyruvate  (cytosol)
   Genes: peg.1710

Methanogenesis
1. Formylmethanofuran:5,6,7,8-tetrahydromethanopterin (rxn02431), EC 2.3.1.101
   H+ + Formylmethanofuran + H4MPT ⇌ Methanofuran + 5-Formyl-H4MPT  (cytosol)
   Genes: peg.1688

Glycerol and Glycerol-3-phosphate Uptake and Utilization
1. sn-Glycerol-3-phosphate:NADP+ 2-oxidoreductase (rxn00612), EC 1.1.1.94
   NADP + Glycerol-3-phosphate ⇌ NADPH + H+ + Glycerone-phosphate  (cytosol)
   Genes: peg.2206
2. sn-Glycerol-3-phosphate:NAD+ 2-oxidoreductase (rxn00611), EC 1.1.1.8
   NAD + Glycerol-3-phosphate ⇌ NADH + H+ + Glycerone-phosphate  (cytosol)
   Genes: peg.2206

Glutathione synthesis
1. gamma-L-Glutamyl-L-cysteine:glycine ligase (ADP-forming) (rxn00351), EC 6.3.2.3
   ATP + Glycine + gamma-Glutamylcysteine → ADP + Phosphate + GSH + H+  (cytosol)
   Genes: peg.2544

Glycerolipid and Glycerophospholipid Metabolism in Bacteria
1. Glycerol:NAD+ oxidoreductase (rxn00763), EC 1.1.1.1
   NAD + Glycerol ⇌ NADH + H+ + D-Glyceraldehyde  (cytosol)
   Genes: peg.2227
2. D-Glyceraldehyde:NAD+ oxidoreductase (rxn01286), EC 1.2.1.3
   H2O + NAD + D-Glyceraldehyde ⇌ NADH + 2 H+ + Glycerate  (cytosol)
   Genes: peg.2021

Calvin-Benson cycle
1. Sedoheptulose 1,7-bisphosphate D-glyceraldehyde-3-phosphate-lyase (rxn01334), EC 4.1.2.13
   Sedoheptulose 1,7-bisphosphate ⇌ Glycerone-phosphate + D-Erythrose4-phosphate  (cytosol)
   Genes: peg.2261

Siderophore enterobactin biosynthesis and ferric enterbactin transport
1. Isochorismate pyruvate-hydrolase (rxn02177), EC 3.3.2.1
   H2O + Isochorismate → Pyruvate + 2,3-Dihydro-2,3-dihydroxybenzoate_C7H7O4  (cytosol)
   Genes: peg.2562 or peg.2568

Serine-glyoxylate cycle
1. 5,10-Methenyltetrahydrofolate 5-hydrolase(decyclizing) (rxn01211), EC 3.5.4.9
   H2O + 5-10-Methenyltetrahydrofolate ⇌ H+ + 10-Formyltetrahydrofolate  (cytosol)
   Genes: peg.2271 or peg.76

Propanediol utilization
1. acetyl-CoA:phosphate acetyltransferase (rxn00670), EC 2.3.1.8
   Phosphate + H+ + Propionyl-CoA ⇌ CoA + Propionyl phosphate  (cytosol)
   Genes: peg.743

Menaquinone and Phylloquinone Biosynthesis
1. rxn04674, EC 2.1.1.-
   S-Adenosyl-L-methionine + Demethylphylloquinone → S-Adenosyl-homocysteine + H+ + Vitamin K1  (cytosol)
   Genes: peg.700

Respiratory dehydrogenases 1
1. Methylamine:(acceptor) oxidoreductase (deaminating) (rxn00431), EC 1.4.99.3
   H2O + Methanamine → NH3 + Formaldehyde + 2 H+  (cytosol)
   Genes: peg.546 or peg.549
2. rxn00847, EC 1.1.99.8
   Pyrroloquinoline-quinone + Methanol → Formaldehyde + PQQH2  (cytosol)
   Genes: peg.1479 or peg.1742 or peg.2069 or peg.2337 or peg.343

tRNA processing
1. Uracil hydro-lyase (adding D-ribose 5-phosphate) (rxn00776), EC 4.2.1.70
   Uracil + ribose-5-phosphate ⇌ H2O + Pseudouridine 5'-phosphate  (cytosol)
   Genes: (peg.1127 and peg.1345 and peg.1638) or (peg.1345 and peg.1638 and peg.972) or (peg.1725 and peg.72) or (peg.2161 and peg.72) or (peg.2555 and peg.72)

Glu-tRNA(Gln) transamidation
1. L-Glutamate:tRNA(Glu) ligase (AMP-forming) (rxn06937), EC 6.1.1.17
   ATP + L-Glutamate + H+ + tRNA-Glu → PPi + AMP + L-Glutamyl-tRNA-Glu  (cytosol)
   Genes: peg.1614

Glycolate, glyoxylate interconversions
1. 2-Phosphoglycolate phosphohydrolase (rxn00980), EC 3.1.3.18
   H2O + 2-Phosphoglycolate → Phosphate + H+ + Glycolate  (cytosol)
   Genes: peg.1559

Glyoxylate bypass
1. 4-Hydroxy-2-oxoglutarate glyoxylate-lyase (rxn00328), EC 4.1.3.16
   4-Hydroxy-2-oxoglutarate ⇌ Pyruvate + Glyoxalate  (cytosol)
   Genes: peg.763

Entner-Doudoroff Pathway
1. 6-Phospho-D-glucono-1,5-lactone lactonohydrolase (rxn01476), EC 3.1.1.31
   H2O + 6-phospho-D-glucono-1-5-lactone ⇌ H+ + 6-Phospho-D-gluconate  (cytosol)
   Genes: peg.1089 or peg.934

Terminal cytochrome C oxidases
1. Ferrocytochrome-c:oxygen oxidoreductase (rxn00058), EC 1.9.3.1
   O2 + 4 H+ + 4 Cytochrome c2+ ⇌ 2 H2O + 4 Cytochrome c3+  (cytosol)
   Genes: peg.1318 or (peg.1461 and peg.1462) or (peg.1475 and peg.1476 and peg.1477 and peg.1478) or (peg.631 and peg.632 and peg.634)

Methionine Salvage
1. 5'-Methylthioadenosine:orthophosphate (rxn01022), EC 2.4.2.28
   Phosphate + H+ + 5-Methylthioadenosine ⇌ Adenine + methylthioribose-1-phosphate  (cytosol)
   Genes: peg.1489
2. 5-Methylthio-5-deoxy-D-ribose-1-phosphate ketol-isomerase (rxn03057), EC 5.3.1.23
   methylthioribose-1-phosphate ⇌ methylthioribulose-1-phosphate  (cytosol)
   Genes: peg.1941

Chorismate Synthesis
1. Chorismate pyruvatemutase (rxn01256), EC 5.4.99.5
   Chorismate → Prephenate  (cytosol)
   Genes: peg.1342 or peg.1710

Deoxyribose and Deoxynucleoside Catabolism
1. Deoxyribokinase (rxn01987), EC 2.7.1.15
   ADP + deoxyribose-5-phosphate ⇌ ATP + Thyminose  (cytosol)
   Genes: peg.2323

Transport of Nickel and Cobalt
1. Urea amidohydrolase (rxn00101), EC 3.5.1.5
   H2O + 2 H+ + Urea → CO2 + 2 NH3  (cytosol)
   Genes: peg.1792 and peg.1793 and peg.1794